One subsystem of 37915.26 (emmamglass/ProbioticsAndWomensHealth), a genome-scale metabolic model of Dietzia maris: 6 reactions and 13 genes.
The model file names no subsystems; reactions are grouped by the subsystem or pathway that their identifiers have in BiGG, VMH, KEGG or MetaCyc, so a group may be only a fragment of its pathway.
The model names genes by KEGG entries, such as hmo:HM1_1592. These are probably homologs, not this organism's own genes.

1. Udp-N-Acetylmuramoyl-L-Alanyl-D-Glutamyl-L-Lysine:Alanyl-D-Alanine Ligase (Adp-Forming), EC 6.3.2.10
   UDP-N-acetylmuramoyl-L-alanyl-D-glutamyl-L-lysine + ATP + Ala-Ala <-> UDP-N-acetylmuramoyl-L-alanyl-D-glutamyl-L-lysyl-D-alanyl-D-alanine + ADP + Phosphate + H+  (cytosol)
   Genes: hmo:HM1_1592 or halk:CUU95_12670 or net:Neut_0908 or dlu:A6035_06440

2. Undecaprenyl-diphosphate phosphohydrolase, EC 3.6.1.27
   Bactoprenyl diphosphate + H2O -> Phosphate + 2 H+ + Undecaprenylphosphate  (cytosol)
   Genes: pchi:PC41400_05820 or aua:M673_09170 or spsy:AZE41_00655 or dlu:A6035_07810

3. Udpmurac(Oyl-L-Ala-D-Gamma-Glu-L-Lys-D-Ala-D-Ala):Undecaprenyl-Phosphate Phospho-N-Acetylmuramoyl-Pentapeptide-Transferase, EC 2.7.8.13
   Undecaprenylphosphate + UDPMurAc(oyl-L-Ala-D-gamma-Glu-L-Lys-D-Ala-D-Ala) <-> MurAc(oyl-L-Ala-D-gamma-Glu-L-Lys-D-Ala-D-Ala)-diphospho- undecaprenol + UMP  (cytosol)
   Genes: dpc:A6048_06365

4. Udp-N-Acetylmuramoyl-L-Alanyl-Gamma-D-Glutamyl-Meso-2,6-Diaminopimeloyl-D-Alanyl-D-Alanine:Undecaprenyl-Phosphate Phospho-N-Acetylmuramoyl-Pentapeptide-Transferase, EC 2.7.8.13
   UDP-N-acetylmuramoyl-L-alanyl-D-glutamyl-6-carboxy-L-lysyl-D-alanyl- D-alanine + Undecaprenylphosphate <-> Undecaprenyl-diphospho-N-acetylmuramoyl-L-alanyl-D-glutamyl-meso-2-6-diaminopimeloyl-D-alanyl-D-alanine + UMP  (cytosol)
   Genes: dpc:A6048_06365

5. Udp-N-Acetyl-D-Glucosamine:Undecaprenyl-Diphospho-N-Acetylmuramoyl-L-Alanyl-Gamma-D-Glutamyl-Meso-2,6-Diaminopimeloyl-D-Alanyl-D-Alanine 4-Beta-N-Acetylglucosaminlytransferase, EC 2.4.1.227
   Undecaprenyl-diphospho-N-acetylmuramoyl-L-alanyl-D-glutamyl-meso-2-6-diaminopimeloyl-D-alanyl-D-alanine + UDP-N-acetylglucosamine <-> Undecaprenyl-diphospho-N-acetylmuramoyl--N-acetylglucosamine-L-ala-D-glu-meso-2-6-diaminopimeloyl-D-ala-D-ala + UDP  (cytosol)
   Genes: nad:NCTC11293_03437 or rrz:CS378_09840 or dlu:A6035_06460 or lxy:O159_16300

6. Udp-N-Acetyl-D-Glucosamine:N-Acetyl-Alpha-D-Muramyl(Oyl-L-Ala-Gamma-D-Glu-L-Lys-D-Ala-D-Ala)-Diphosphoundecaprenol 4-Beta-N-Acetylglucosaminlytransferase, EC 2.4.1.227
   UDP-N-acetylglucosamine + MurAc(oyl-L-Ala-D-gamma-Glu-L-Lys-D-Ala-D-Ala)-diphospho- undecaprenol <-> Undecaprenyl-diphospho-N-acetylmuramoyl-(N-acetylglucosamine)-L-alanyl-gamma-D-glutamyl-L-lysyl-D-alanyl-D-alanine + UDP  (cytosol)
   Genes: nad:NCTC11293_03437 or rrz:CS378_09840 or dlu:A6035_06460 or lxy:O159_16300

Genes: dpc:A6048_06365, nad:NCTC11293_03437, rrz:CS378_09840, dlu:A6035_06460, lxy:O159_16300, hmo:HM1_1592, halk:CUU95_12670, net:Neut_0908, dlu:A6035_06440, pchi:PC41400_05820, aua:M673_09170, spsy:AZE41_00655, dlu:A6035_07810

Subsystem: Peptidoglycan biosynthesis